One subsystem of AGORA2 Escherichia coli P0304777 14, a genome-scale metabolic model of Escherichia coli P0304777 14, version 2.01: 12 reactions and 10 genes.

1. 3-methyl-2-oxobutanoate hydroxymethyltransferase, EC 2.1.2.11
   3-methyl-2-oxobutanoate + H2O + 5,10-Methylenetetrahydrofolate -> 2-Dehydropantoate + 5,6,7,8-Tetrahydrofolate  (cytosol)
   Genes: 1116175.3.426.peg

2. 2-dehydropantoate 2-reductase, EC 1.1.1.169
   2-Dehydropantoate + H+ + NADPH -> NADP+ + (R)-Pantoate  (cytosol)
   Genes: 1116175.3.718.peg

3. pantothenate synthase, EC 6.3.2.1
   beta-alanine + ATP + (R)-Pantoate -> AMP + H+ + (R)-Pantothenate + Diphosphate  (cytosol)
   Genes: 1116175.3.425.peg

4. Pantothenate Kinase, EC 2.7.1.33
   ATP + (R)-Pantothenate -> D-4-Phosphopantothenate + ADP + H+  (cytosol)
   Genes: 1116175.3.217_7.peg

5. Phosphopantothenate-Cysteine Ligase, EC 6.3.2.-, 6.3.2.5
   D-4-Phosphopantothenate + ATP + L-cysteine -> N-((R)-4-Phosphopantothenoyl)-L-cysteine + AMP + H+ + Diphosphate  (cytosol)
   Genes: ECP030477714_RS21450

6. Phosphopantothenoylcysteine Decarboxylase, EC 4.1.1.36
   N-((R)-4-Phosphopantothenoyl)-L-cysteine + H+ -> CO2 + Pantetheine 4-phosphate  (cytosol)
   Genes: 1116175.3.4243.peg

7. Phosphopantetheine Adenylyltransferase (Ec 2.7.7.3)
   ATP + H+ + Pantetheine 4-phosphate -> Dephospho-CoA + Diphosphate  (cytosol)
   Genes: 1116175.3.4238_15.peg

8. Dephospho Coenzyme A Kinase, EC 2.7.1.24
   ATP + Dephospho-CoA -> ADP + CoA + H+  (cytosol)
   Genes: 1116175.3.385_12.peg

9. ATP:Pantothenate 4-Phosphotransferase, EC 2.7.1.33
   ATP + pantetheine <-> ADP + H+ + Pantetheine 4-phosphate  (cytosol)
   Genes: 1116175.3.217_7.peg

10. (R)-4-Phosphopantothenate:L-Cysteine Ligase Ec:6.3.2.5
   D-4-Phosphopantothenate + CTP + L-cysteine -> N-((R)-4-Phosphopantothenoyl)-L-cysteine + CMP + H+ + Diphosphate  (cytosol)
   Genes: 1116175.3.4243.peg

11. acyl-carrier protein synthase, EC 2.7.8.7
   apoprotein + CoA -> acyl carrier protein + H+ + adenosine 3,5-bismonophosphate(4-)  (cytosol)
   Genes: ECP030477714_RS15350

12. [acyl-carrier-protein] phosphodiesterase, EC 3.1.4.14
   acyl carrier protein + H2O -> apoprotein + H+ + Pantetheine 4-phosphate  (cytosol)
   Genes: ECP030477714_RS03530

Genes: ECP030477714_RS15350, ECP030477714_RS03530, 1116175.3.385_12.peg, 1116175.3.718.peg, 1116175.3.426.peg, 1116175.3.425.peg, 1116175.3.217_7.peg, 1116175.3.4243.peg, ECP030477714_RS21450, 1116175.3.4238_15.peg

Subsystem: CoA synthesis